One subsystem of iCN718 strain model 470.3106, a genome-scale metabolic model of Acinetobacter baumannii strain 470.3106: 11 reactions and 11 genes.

reaction | equation | compartment | EC | gene rule | PMID
Phosphopentomutase 2 (deoxyribose) | 2-Deoxy-D-ribose 1-phosphate ⇌ 2-Deoxy-D-ribose 5-phosphate | cytosol | 5.4.2.7 | - | -
Deoxyribose-phosphate aldolase | 2-Deoxy-D-ribose 5-phosphate → Acetaldehyde + Glyceraldehyde 3-phosphate | cytosol | 4.1.2.4 | - | -
Transketolase | Alpha-D-Ribose 5-phosphate + D-Xylulose 5-phosphate ⇌ Glyceraldehyde 3-phosphate + Sedoheptulose 7-phosphate | cytosol | 2.2.1.1 | ABAYE2116 or (ABAYE2823 and ABAYE2824) | -
Transketolase | D-Erythrose 4-phosphate + D-Xylulose 5-phosphate ⇌ D-Fructose 6-phosphate + Glyceraldehyde 3-phosphate | cytosol | 2.2.1.1 | ABAYE2116 or (ABAYE2823 and ABAYE2824) | -
Transaldolase | Glyceraldehyde 3-phosphate + Sedoheptulose 7-phosphate ⇌ D-Erythrose 4-phosphate + D-Fructose 6-phosphate | cytosol | 2.2.1.2 | ABAYE1510 | -
Gluconokinase | ATP C10H12N5O13P3 + D-Gluconate → 6-Phospho-D-gluconate + ADP C10H12N5O10P2 + H+ | cytosol | 2.7.1.12 | ABAYE3278 | -
6-phosphogluconate dehydratase | 6-Phospho-D-gluconate → 2-Dehydro-3-deoxy-D-gluconate 6-phosphate + H2O | cytosol | 4.2.1.12 | ABAYE3281 | -
2-dehydro-3-deoxy-phosphogluconate aldolase | 2-Dehydro-3-deoxy-D-gluconate 6-phosphate → Glyceraldehyde 3-phosphate + Pyruvate | cytosol | 4.1.2.14, 4.1.2.55 | ABAYE3280 | -
Phosphopentomutase | Alpha-D-Ribose 1-phosphate ⇌ Alpha-D-Ribose 5-phosphate | cytosol | 5.4.2, 5.4.2.2, 5.4.2.7 | ABAYE2928 or ABAYE3800 | -
Ribose-5-phosphate isomerase | Alpha-D-Ribose 5-phosphate ⇌ D-Ribulose 5-phosphate | cytosol | 5.3.1.6 | ABAYE1650 | -
Ribulose 5-phosphate 3-epimerase | D-Ribulose 5-phosphate ⇌ D-Xylulose 5-phosphate | cytosol | 5.1.3.1 | ABAYE3114 | -

Genes: ABAYE3114, ABAYE1650, ABAYE2116, ABAYE2823, ABAYE2824, ABAYE1510, ABAYE3280, ABAYE3278, ABAYE3281, ABAYE2928, ABAYE3800

Subsystem: Pentose phosphate pathway